AGORA2 Parabacteroides nov ERR1203954: genome-scale metabolic model of Parabacteroides nov ERR1203954 (version 2.01)
AGORA2 reconstructs the metabolism of human-associated microbes: drafts from KBase/ModelSEED refined with the DEMETER pipeline (Heinken et al. 2023, PMID 36658342).

The model has 1228 reactions, 1154 metabolites and 705 genes. Metabolites by compartment: cytoplasm 958, extracellular 98, periplasm 98.
Reactions are grouped by the subsystem they have in other AGORA2 strains.

Subsystems (reactions, genes):
- Transport, periplasmatic: 200, 0
- Glycerophospholipid metabolism: 148, 21
- Exchange/demand reaction: 104, 112
- Fatty acid synthesis: 102, 15
- Nucleotide interconversion: 55, 31
- Cell wall biosynthesis: 50, 33
- Lipopolysaccharide biosynthesis: 30, 14
- Folate metabolism: 25, 24
- Glycolysis/gluconeogenesis: 23, 33
- Vitamin B12 metabolism: 21, 12
- Valine, leucine, and isoleucine metabolism: 20, 12
- Starch and sucrose metabolism: 20, 12
- Ubiquinone and other terpenoid-quinone biosynthesis: 20, 8
- Glycine, serine, alanine, and threonine metabolism: 19, 22
- Pentose phosphate pathway: 19, 23
- Peptide metabolism: 18, 6
- Arginine and proline metabolism: 16, 19
- Citric acid cycle: 16, 15
- Aminosugar metabolism: 15, 32
- NAD metabolism: 15, 11
- Pyruvate metabolism: 14, 20
- Methionine and cysteine metabolism: 14, 14
- Vitamin B6 metabolism: 13, 8
- Histidine metabolism: 13, 11
- Terpenoid backbone biosynthesis: 13, 9
- Purine synthesis: 12, 11
- Vitamin B2 metabolism: 12, 11
- Pyrimidine synthesis: 12, 21
- Phenylalanine metabolism: 12, 12
- Fructose and mannose metabolism: 12, 17
- Pyrimidine catabolism: 11, 7
- Purine catabolism: 10, 9
- CoA synthesis: 10, 9
- Respiration: 10, 5
- Alanine and aspartate metabolism: 9, 15
- Pentose and glucuronate interconversions: 8, 9
- Tryptophan metabolism: 8, 7
- Glutamate metabolism: 8, 14
- Thiamine metabolism: 7, 6
- Propanoate metabolism: 6, 14
- Lysine metabolism: 5, 5
- Inositol phosphate metabolism: 5, 9
- Urea cycle: 5, 5
- Biotin metabolism: 5, 9
- Plant polysaccharide degradation: 5, 3
- Glyoxylate and dicarboxylate metabolism: 5, 8
- Tyrosine metabolism: 4, 10
- Cholesterol metabolism: 4, 3
- Galactose metabolism: 4, 17
- Unassigned: 4, 6
- Fatty acid oxidation: 3, 7
- Sulfur metabolism: 3, 4
- ROS detoxification: 3, 9
- Glutathione metabolism: 2, 6
- Nucleotide sugar metabolism: 2, 10
- Nucleotide salvage pathway: 2, 1
- Oxidative phosphorylation: 2, 0
- Others: 2, 2
- Aminobenzoate degradation: 1, 4
- Butanoate metabolism: 1, 3
- Phosphonate and phosphinate metabolism: 1, 1
- Beta-alanine metabolism: 1, 1
- Benzoate degradation: 1, 2
- tRNA Charging: 1, 1
- Tetrahydrobiopterin metabolism: 1, 1
- Miscellaneous: 1, 1
- Drug metabolism: 1, 0
- Squalene and cholesterol synthesis: 1, 1
- Aminophosphonate metabolism: 1, 1
- Lipoate metabolism: 1, 1
- Reactions with no subsystem: 1, 0